A KEGG organism pathway
Organism: Salmonella enterica subsp. enterica serovar Javiana (Prokaryotes > Bacteria > Enterobacteria > Salmonella)
Projected from a reference pathway through KEGG orthologs, so not all of it need apply to this organism.

## Reaction sequence 1 (genes listed for only part of it)
1) L-Aspartate => 4-Phospho-L-aspartate. ATP + L-Aspartate <=> ADP + 4-Phospho-L-aspartate (R00480, EC 2.7.2.4). Catalysed by aspartate kinase: CFSAN001992_12785; bifunctional aspartokinase / homoserine dehydrogenase 1: thrA (CFSAN001992_11030); bifunctional aspartokinase / homoserine dehydrogenase 2: metL (CFSAN001992_13185).
2) 4-Phospho-L-aspartate => L-Aspartate 4-semialdehyde. L-Aspartate 4-semialdehyde + Orthophosphate + NADP+ <=> 4-Phospho-L-aspartate + NADPH + H+ (R02291, EC 1.2.1.11). Catalysed by aspartate-semialdehyde dehydrogenase: CFSAN001992_15935.
3) L-Aspartate 4-semialdehyde <=> L-Homoserine. L-Homoserine + NAD+ <=> L-Aspartate 4-semialdehyde + NADH + H+ (R01773, EC 1.1.1.3). Catalysed by bifunctional aspartokinase / homoserine dehydrogenase 1: thrA; bifunctional aspartokinase / homoserine dehydrogenase 2: metL. Alternatively: L-Homoserine + NADP+ <=> L-Aspartate 4-semialdehyde + NADPH + H+ (R01775, EC 1.1.1.3). Catalysed by bifunctional aspartokinase / homoserine dehydrogenase 1: thrA; bifunctional aspartokinase / homoserine dehydrogenase 2: metL.
4) L-Homoserine <=> O-Succinyl-L-homoserine. Succinyl-CoA + L-Homoserine <=> CoA + O-Succinyl-L-homoserine (R01777, EC 2.3.1.46). Catalysed by homoserine O-succinyltransferase/O-acetyltransferase: CFSAN001992_12870.
5) O-Succinyl-L-homoserine => L-Cystathionine. O-Succinyl-L-homoserine + L-Cysteine <=> L-Cystathionine + Succinate (R03260, EC 2.5.1.48). Catalysed by cystathionine gamma-synthase: CFSAN001992_13190.
6) From the product of step 3: L-Homoserine => O-Phospho-L-homoserine. ATP + L-Homoserine <=> ADP + O-Phospho-L-homoserine (R01771, EC 2.7.1.39). Catalysed by homoserine kinase: CFSAN001992_11025.
7) O-Phospho-L-homoserine => L-Cystathionine. Reaction R13363. No gene is listed for this step.
8) L-Cystathionine => L-Homocysteine. L-Cystathionine + H2O <=> L-Homocysteine + Ammonia + Pyruvate (R01286, EC 4.4.1.13). Catalysed by cysteine-S-conjugate beta-lyase: CFSAN001992_17740; cysteine-S-conjugate beta-lyase: CFSAN001992_03770, CFSAN001992_04265.
9) L-Homocysteine => L-Methionine. 5-Methyltetrahydrofolate + L-Homocysteine <=> Tetrahydrofolate + L-Methionine (R00946, EC 2.1.1.13). Catalysed by 5-methyltetrahydrofolate--homocysteine methyltransferase: metH (CFSAN001992_12840). Alternatively: 5-Methyltetrahydropteroyltri-L-glutamate + L-Homocysteine <=> Tetrahydropteroyltri-L-glutamate + L-Methionine (R04405, EC 2.1.1.14). Catalysed by 5-methyltetrahydropteroyltriglutamate--homocysteine methyltransferase: CFSAN001992_13860.

## Reaction sequence 2
1) L-Serine <=> O-Acetyl-L-serine. L-Serine + Acetyl-CoA <=> O-Acetyl-L-serine + CoA (R00586, EC 2.3.1.30). Catalysed by serine O-acetyltransferase: cysE (CFSAN001992_15155).
2) O-Acetyl-L-serine + Hydrogen sulfide => L-Cysteine. O-Acetyl-L-serine + Hydrogen sulfide <=> L-Cysteine + Acetate (R00897, EC 2.5.1.47). Catalysed by cysteine synthase: CFSAN001992_21425, CFSAN001992_08915.

## Reaction sequence 3 (genes listed for only part of it)
1) L-Methionine => S-Adenosyl-L-methionine. Orthophosphate + Diphosphate + S-Adenosyl-L-methionine <=> ATP + L-Methionine + H2O (R00177, EC 2.5.1.6). Catalysed by S-adenosylmethionine synthetase: CFSAN001992_18125.
2) S-Adenosyl-L-methionine => S-Adenosyl-L-homocysteine. Reaction R10404. No gene is listed for this step.
3) S-Adenosyl-L-homocysteine => S-Ribosyl-L-homocysteine. S-Adenosyl-L-homocysteine + H2O <=> S-Ribosyl-L-homocysteine + Adenine (R00194, EC 3.2.2.9). Catalysed by adenosylhomocysteine nucleosidase: CFSAN001992_09955.
4) S-Ribosyl-L-homocysteine => L-Homocysteine. S-Ribosyl-L-homocysteine <=> (S)-4,5-Dihydroxypentane-2,3-dione + L-Homocysteine (R01291, EC 4.4.1.21). Catalysed by S-ribosylhomocysteine lyase: CFSAN001992_19430.
5) L-Homocysteine => L-Cystathionine. Reaction R10305. No gene is listed for this step.
6) L-Cystathionine <=> L-Cysteine. Reaction R01001. No gene is listed for this step.

## Further reactions
* S-Adenosyl-L-methionine => S-Adenosylmethioninamine. S-Adenosyl-L-methionine + H+ <=> S-Adenosylmethioninamine + CO2 (R00178, EC 4.1.1.50). Catalysed by S-adenosylmethionine decarboxylase: CFSAN001992_10170.
* S-Adenosylmethioninamine => 5'-Methylthioadenosine. S-Adenosylmethioninamine + Putrescine <=> 5'-Methylthioadenosine + Spermidine (R01920, EC 2.5.1.16). Catalysed by spermidine synthase: CFSAN001992_10165.
* 5'-Methylthioadenosine => 5-Methylthio-D-ribose. 5'-Methylthioadenosine + H2O <=> Adenine + 5-Methylthio-D-ribose (R01401, EC 3.2.2.9). Catalysed by adenosylhomocysteine nucleosidase: CFSAN001992_09955.
* 5'-Methylthioadenosine => S-Methyl-5-thio-D-ribose 1-phosphate. 5'-Methylthioadenosine + Orthophosphate <=> Adenine + S-Methyl-5-thio-D-ribose 1-phosphate (R01402, EC 2.4.2.28). Catalysed by purine-nucleoside/S-methyl-5'-thioadenosine phosphorylase / adenosine deaminase: CFSAN001992_20360.
* 4-Methylthio-2-oxobutanoic acid => L-Methionine. 4-Methylthio-2-oxobutanoic acid + L-Glutamate <=> L-Methionine + 2-Oxoglutarate (R07396, EC 2.6.1.57). Catalysed by aromatic-amino-acid transaminase: CFSAN001992_12640.
* S-Adenosyl-L-methionine => S-Adenosyl-L-homocysteine. S-Adenosyl-L-methionine + DNA cytosine <=> S-Adenosyl-L-homocysteine + 5-Methylcytosine in DNA (R04858, EC 2.1.1.37). Catalysed by DNA (cytosine-5)-methyltransferase 1: CFSAN001992_01500.
* L-Homoserine => O-Acetyl-L-homoserine. Acetyl-CoA + L-Homoserine <=> CoA + O-Acetyl-L-homoserine (R01776, EC 2.3.1.31). Catalysed by homoserine O-succinyltransferase/O-acetyltransferase: CFSAN001992_12870.
* O-Acetyl-L-homoserine => L-Homocysteine. O-Acetyl-L-homoserine + Thiosulfate + Thioredoxin + H+ <=> L-Homocysteine + Sulfite + Thioredoxin disulfide + Acetate (R02026). Catalysed by cystathionine gamma-synthase: CFSAN001992_13190.
* O-Acetyl-L-homoserine => L-Cystathionine. O-Acetyl-L-homoserine + L-Cysteine <=> L-Cystathionine + Acetate (R03217, EC 2.5.1.48). Catalysed by cystathionine gamma-synthase: CFSAN001992_13190.
* O-Succinyl-L-homoserine => 2-Oxobutanoate. O-Succinyl-L-homoserine + H2O <=> 2-Oxobutanoate + Succinate + Ammonia (R00999, EC 2.5.1.48). Catalysed by cystathionine gamma-synthase: CFSAN001992_13190.
* 2-Oxobutanoate <=> (S)-2-Aminobutanoate. (S)-2-Aminobutanoate + 2-Oxoglutarate <=> 2-Oxobutanoate + L-Glutamate (R10991, EC 2.6.1.42). Catalysed by branched-chain amino acid aminotransferase: CFSAN001992_14155.
* (S)-2-Aminobutanoate => gamma-L-Glutamyl-L-2-aminobutyrate. ATP + L-Glutamate + (S)-2-Aminobutanoate <=> ADP + Orthophosphate + gamma-L-Glutamyl-L-2-aminobutyrate (R10993, EC 6.3.2.2). Catalysed by glutamate---cysteine ligase: CFSAN001992_19425.
* O-Succinyl-L-homoserine => L-Homocysteine. O-Succinyl-L-homoserine + Hydrogen sulfide <=> L-Homocysteine + Succinate (R01288, EC 2.5.1.48). Catalysed by cystathionine gamma-synthase: CFSAN001992_13190.
* L-Cysteine <=> Pyruvate. L-Cysteine + H2O <=> Hydrogen sulfide + Pyruvate + Ammonia (R00782, EC 4.4.1.13, 4.4.1.28). Catalysed by cysteine-S-conjugate beta-lyase: CFSAN001992_17740; cysteine-S-conjugate beta-lyase: CFSAN001992_03770, CFSAN001992_04265; L-cysteine desulfidase: CFSAN001992_08915.
* 3-Sulfino-L-alanine => 3-Sulfinylpyruvate. 3-Sulfino-L-alanine + 2-Oxoglutarate <=> 3-Sulfinylpyruvate + L-Glutamate (R02619, EC 2.6.1.1). Catalysed by aspartate aminotransferase: CFSAN001992_06665.
* Mercaptopyruvate => Pyruvate. Mercaptopyruvate + Thioredoxin <=> Hydrogen sulfide + Pyruvate + Thioredoxin disulfide (R03105, EC 2.8.1.2). Catalysed by thiosulfate/3-mercaptopyruvate sulfurtransferase: sseA (CFSAN001992_20885).
* L-Cysteine <=> Mercaptopyruvate. L-Cysteine + 2-Oxoglutarate <=> Mercaptopyruvate + Glutamate (R00896, EC 2.6.1.1). Catalysed by aspartate aminotransferase: CFSAN001992_06665.
* L-Cysteate <=> 3-Sulfopyruvate. L-Cysteate + 2-Oxoglutarate <=> 3-Sulfopyruvate + L-Glutamate (R02433, EC 2.6.1.1). Catalysed by aspartate aminotransferase: CFSAN001992_06665.
* L-Cysteine <=> D-Cysteine (R00903, EC 5.1.1.10). Catalysed by amino-acid racemase: CFSAN001992_18495.
* D-Cysteine => Pyruvate. D-Cysteine + H2O <=> Hydrogen sulfide + Ammonia + Pyruvate (R01874, EC 4.4.1.15). Catalysed by D-cysteine desulfhydrase: CFSAN001992_01685.
* L-Cystine => Thiocysteine. L-Cystine + H2O <=> Pyruvate + Ammonia + Thiocysteine (R02408, EC 4.4.1.13). Catalysed by cysteine-S-conjugate beta-lyase: CFSAN001992_17740; cysteine-S-conjugate beta-lyase: CFSAN001992_03770, CFSAN001992_04265.
* L-Serine => Dehydroalanine. L-Serine <=> Dehydroalanine + H2O (R00590, EC 4.3.1.17). Catalysed by L-serine dehydratase: CFSAN001992_00380, CFSAN001992_02340, CFSAN001992_17335, CFSAN001992_18710.
* O-Phospho-L-serine <=> 3-Phosphonooxypyruvate. O-Phospho-L-serine + 2-Oxoglutarate <=> 3-Phosphonooxypyruvate + L-Glutamate (R04173, EC 2.6.1.52). Catalysed by phosphoserine aminotransferase: CFSAN001992_06770.
* 3-Phosphonooxypyruvate <=> 3-Phospho-D-glycerate. 3-Phospho-D-glycerate + NAD+ <=> 3-Phosphonooxypyruvate + NADH + H+ (R01513, EC 1.1.1.95). Catalysed by D-3-phosphoglycerate dehydrogenase / 2-oxoglutarate reductase: CFSAN001992_18255.
* O-Phospho-L-serine => L-Cysteine. O-Phospho-L-serine + Hydrogen sulfide <=> L-Cysteine + Orthophosphate (R07274, EC 2.5.1.47). Catalysed by cysteine synthase: CFSAN001992_21425, CFSAN001992_08915.
* O-Acetyl-L-serine => S-Sulfo-L-cysteine. O-Acetyl-L-serine + Thiosulfate <=> S-Sulfo-L-cysteine + Acetate (R03132, EC 2.5.1.144). Catalysed by S-sulfo-L-cysteine synthase (O-acetyl-L-serine-dependent): cysM (CFSAN001992_21375).
* L-Methionine S-oxide => L-Methionine. L-Methionine + Thioredoxin disulfide + H2O <=> L-Methionine S-oxide + Thioredoxin (R02025, EC 1.8.4.14). Catalysed by L-methionine (R)-S-oxide reductase: CFSAN001992_02235.
* (2R)-3-Sulfolactate <=> 3-Sulfopyruvate. (2R)-3-Sulfolactate + NAD+ <=> 3-Sulfopyruvate + NADH + H+ (R07136, EC 1.1.1.37). Catalysed by malate dehydrogenase: CFSAN001992_16755.

## Compounds on the reference map, across all species
S-Adenosyl-L-methionine; S-Adenosyl-L-homocysteine; Pyruvate; L-Alanine; L-Aspartate; Glutathione; Sulfate; L-Serine; L-Methionine; Sulfite; L-Cysteine; 2-Oxobutanoate; L-Homocysteine; 5'-Methylthioadenosine; 3-Phospho-D-glycerate; L-Homoserine; Hydrogen sulfide; Methanethiol; L-Aspartate 4-semialdehyde; L-Cystine; L-Cysteate; 3-Sulfino-L-alanine; D-Cysteine; Mercaptopyruvate; O-Acetyl-L-serine; O-Phospho-L-serine; O-Acetyl-L-homoserine; O-Phospho-L-homoserine; O-Succinyl-L-homoserine; S-Adenosylmethioninamine; 4-Methylthio-2-oxobutanoic acid; 1-Aminocyclopropane-1-carboxylate; L-Homocystine; Thiocysteine; Dehydroalanine; L-Cystathionine; (S)-2-Aminobutanoate; L-Methionine S-oxide; 4-Phospho-L-aspartate; 5-Methylthio-D-ribose; N-Formylmethionine; 3-Phosphonooxypyruvate; S-Inosyl-L-homocysteine; S-Ribosyl-L-homocysteine; S-Methyl-5-thio-D-ribose 1-phosphate; S-Methyl-5-thio-D-ribulose 1-phosphate; Nicotianamine; Aminoacyl-L-methionine; S-Glutathionyl-L-cysteine; 3-Sulfinylpyruvate; 3-Sulfopyruvate; 3-Mercaptolactate; S-Sulfo-L-cysteine; Ethylene; 3-(Methylthio)propanoate; Sulfur dioxide; 1-Deoxy-D-xylulose 5-phosphate; HSO3-; (S)-3-Sulfolactate; (2R)-3-Sulfolactate; 1,2-Dihydroxy-5-(methylthio)pent-1-en-3-one; 2,3-Diketo-5-methylthiopentyl-1-phosphate; 2-Hydroxy-3-keto-5-methylthiopentenyl-1-phosphate; N-Acyl-L-homoserine lactone; 5'-S-Methyl-5'-thioinosine; gamma-L-Glutamyl-L-2-aminobutyrate; Ophthalmate; S-Methyl-1-thio-D-xylulose 5-phosphate

This pathway is Cysteine and methionine metabolism - Salmonella enterica subsp. enterica serovar Javiana.
KEGG pathway senj00270
Class: Metabolism > Amino acid metabolism

Cysteine and methionine are sulfur-containing amino acids. Cysteine is synthesized from serine through different pathways in different organism groups. In bacteria and plants, cysteine is converted from serine (via acetylserine) by transfer of hydrogen sulfide. In animals, methionine-derived homocysteine is used as sulfur source and its condensation product with serine (cystathionine) is converted to cysteine. Cysteine is metabolized to pyruvate in multiple routes. Methionine is an essential amino acid, which animals cannot synthesize. In bacteria and plants, methionine is synthesized from aspartate. S-Adenosylmethionine (SAM), synthesized from methionine and ATP, is a methyl group donor in many important transfer reactions including DNA methylation for regulation of gene expression. SAM may also be used to regenerate methionine in the methionine salvage pathway.

## Modules complete in this genome
* Cysteine biosynthesis, serine => cysteine (M00021)
* Methionine biosynthesis, aspartate => homoserine => methionine (M00017)

## Related pathways
* Glycolysis / Gluconeogenesis; Alanine, aspartate and glutamate metabolism; Glycine, serine and threonine metabolism; Valine, leucine and isoleucine biosynthesis; Taurine and hypotaurine metabolism; Glutathione metabolism; Pyruvate metabolism; Propanoate metabolism; Pantothenate and CoA biosynthesis; Terpenoid backbone biosynthesis; Sulfur metabolism
